One subsystem of Rectum.out.p_ctg.gfa.seq.fa.len.linear.fa.bin.313 (ParkinsonLab/ChickenGIT_modeling), a genome-scale metabolic model of an organism or community that the file does not name: 8 reactions and 7 genes.

1. Phosphoenolpyruvate:UDP-N-acetyl-D-glucosamine 1-carboxyvinyl-transferase, EC 2.5.1.7
   Phosphoenolpyruvate + UDP-N-acetylglucosamine => Phosphate + UDP-N-acetylglucosamine enolpyruvate  (cytosol)
   Genes: Rectum_out_p_ctg_gfa_seq_fa_len_linear_f_342588_341350
   KEGG R00660; MetaNetX MNXR105032

2. UDP-N-acetylmuramate:NADP+ oxidoreductase, EC 1.3.1.98, 1.1.1.158
   H+ + NADH + UDP-N-acetylglucosamine enolpyruvate => NAD + UDP-MurNAc  (cytosol)
   Genes: Rectum_out_p_ctg_gfa_seq_fa_len_linear_f_1147171_1148055 or Rectum_out_p_ctg_gfa_seq_fa_len_linear_f_359886_359065
   MetaNetX MNXR108012

3. UDP-N-acetylmuramate:L-alanine ligase (ADP-forming), EC 6.3.2.8
   ATP + L-Alanine + UDP-MurNAc => ADP + Phosphate + H+ + UDP-N-acetylmuramoyl-L-alanine  (cytosol)
   Genes: Rectum_out_p_ctg_gfa_seq_fa_len_linear_f_1563070_1562048
   MetaNetX MNXR105039

4. UDP-N-acetylmuramate:NADP+ oxidoreductase, EC 1.3.1.98, 1.1.1.158
   H+ + NADPH + UDP-N-acetylglucosamine enolpyruvate => NADP + UDP-MurNAc  (cytosol)
   Genes: Rectum_out_p_ctg_gfa_seq_fa_len_linear_f_1147171_1148055 or Rectum_out_p_ctg_gfa_seq_fa_len_linear_f_359886_359065
   MetaNetX MNXR105041

5. D-AlanineD-Alanine ligase (ADP-forming), EC 6.3.2.4
   ATP + 2 D-Alanine => ADP + Phosphate + H+ + Ala-Ala  (cytosol)
   Genes: Rectum_out_p_ctg_gfa_seq_fa_len_linear_f_1204686_1205750
   KEGG R01150; MetaNetX MNXR95678

6. UDP-N-acetylmuramoyl-L-alanyl-D-glutamyl-L-lysine:alanyl-D-alanine ligase (ADP-forming), EC 6.3.2.10
   ATP + Ala-Ala + UDP-N-acetylmuramoyl-L-alanyl-D-glutamyl-L-lysine => ADP + Phosphate + H+ + UDP-N-acetylmuramoyl-L-alanyl-D-glutamyl-L-lysyl-D-alanyl-D-alanine  (cytosol)
   Genes: Rectum_out_p_ctg_gfa_seq_fa_len_linear_f_1203308_1204669

7. UDP-N-acetylmuramoyl-L-alanyl-D-glutamyl-meso-2,6-diaminoheptanedioate:D-alanyl-D-alanine ligase(ADP-forming), EC 6.3.2.10
   ATP + Ala-Ala + UDP-N-acetylmuramoyl-L-alanyl-D-gamma-glutamyl-meso-2-6-diaminopimelate => ADP + Phosphate + H+ + UDP-N-acetylmuramoyl-L-alanyl-D-glutamyl-6-carboxy-L-lysyl-D-alanyl- D-alanine  (cytosol)
   Genes: Rectum_out_p_ctg_gfa_seq_fa_len_linear_f_1203308_1204669
   KEGG R04617; MetaNetX MNXR109004

8. UDP-N-acetylmuramoyl-L-alanyl-D-glutamate:(L)-meso-2,6-diaminoheptanedioate gamma-ligase (ADP-forming), EC 6.3.2.13
   ATP + UDP-N-acetylmuramoyl-L-alanyl-D-glutamate + meso-2,6-Diaminopimelate => ADP + Phosphate + H+ + UDP-N-acetylmuramoyl-L-alanyl-D-gamma-glutamyl-meso-2-6-diaminopimelate  (cytosol)
   Genes: Rectum_out_p_ctg_gfa_seq_fa_len_linear_f_1491355_1490039
   KEGG R02788; MetaNetX MNXR107722

Subsystem: UDP-N-acetylmuramoyl-pentapeptide biosynthesis I (meso-diaminopimelate containing)